Taurine and hypotaurine metabolism in Vibrio coralliilyticus
Subsystem of KBase model GCF_000763535.1, a genome-scale metabolic model of Vibrio coralliilyticus. It holds 3 reactions and 5 genes.
The model file names no subsystems; reactions are grouped by the subsystem or pathway that their identifiers have in BiGG, VMH, KEGG or MetaCyc, so a group may be only a fragment of its pathway.

- ATP + Acetate ⇌ ADP + Acetylphosphate in the cytosol. ATP:acetate phosphotransferase (EC 2.7.2.1, 2.7.2.15), encoded by JV59_RS09840 and JV59_RS18475. KEGG R00315.
- Phosphate + Acetyl-CoA ⇌ CoA + Acetylphosphate in the cytosol. acetyl-CoA:phosphate acetyltransferase (EC 2.3.1.8), encoded by JV59_RS10100 and JV59_RS09845. KEGG R00230.
- O2 + 2-Oxoglutarate + Taurine → CO2 + Succinate + Sulfite + Aminoacetaldehyde in the cytosol. Taurine, 2-oxoglutarate:O2 oxidoreductase (sulfite-forming) (EC 1.14.11.17), encoded by JV59_RS09020. KEGG R05320.